Benzoate degradation in Bacteroides dorei CL02T12C06
Subsystem of AGORA2 Bacteroides dorei CL02T12C06, a genome-scale metabolic model of Bacteroides dorei CL02T12C06, version 2.01. It holds 4 reactions and 5 genes.

1. 4-Carboxy-2-hydroxymuconate semialdehyde Hydrolase (CHMSAH)
   4-Carboxy-2-hydroxymuconate semialdehyde + Water ⇌ 4-Carboxy-2-oxo-4-pentenoate + Formate + proton  (cytosol)
   Genes: HMPREF1064_RS07375

2. 4-carboxymuconolactone decarboxylase (CMLDC), EC 4.1.1.44
   2-Carboxy-2,5-dihydro-5-oxofuran-2-acetate + proton → 5-Oxo-4,5-dihydrofuran-2-acetate + Carbon dioxide  (cytosol)
   Genes: (HMPREF1064_RS10655 or HMPREF1064_RS04330) or WP_007846299.1

3. 4-hydroxy-3-polyprenylbenzoate carboxy-lyase (HPPBZCL)
   2-Polyprenylphenol + Carbon dioxide ⇌ 4-Hydroxy-3-polyprenylbenzoate + proton  (cytosol)
   Genes: GKD17_RS04620

4. 4-Oxalocrotonate decarboxylase (OXALCDCL)
   Water + proton + 4-Oxalocrotonate ⇌ 4-Hydroxy-2-oxopentanoate + Carbon dioxide  (cytosol)
   Genes: GKD17_RS04620